Reactions with no subsystem in Clostridioides difficile BI1 (part 3 of 3)
Subsystem of Clostridium_difficile_BI1_SEED_model (emmamglass/reconstructor), a genome-scale metabolic model of Clostridioides difficile BI1. It holds 327 reactions and 252 genes.

- UDP-glucose + 1,2-Diisotetradecanoyl-sn-glycerol ⇌ UDP + Monoglucosyl-1,2 diisotetradecanoylglycerol in the cytosol_0. isotetradecanoyl-UDP-glucosyltransferase (monoglucosyl), encoded by fig|699034.5.peg.2733.
- UDP-glucose + Monoglucosyl-1,2 diisotetradecanoylglycerol ⇌ UDP + Diglucosyl-1,2 diisotetradecanoylglycerol in the cytosol_0. isotetradecanoyl-UDP-glucosyltransferase (diglucosyl), encoded by fig|699034.5.peg.2733.
- H2O + 1-tetradec-7-enoyl-sn-glycerol 3-phosphate → 2 H+ + Glycerol-3-phosphate + tetradecenoate in the cytosol_0. Lysophospholipase L1 (2-acylglycerophosphotidate, n-C14:1) (periplasm) (EC 3.1.1.5), encoded by (fig|699034.5.peg.1597 or fig|699034.5.peg.560) or fig|699034.5.peg.1593.
- H2O + N-Methylhexanamide ⇌ Methanamine + Hexanoate in the cytosol_0. N-Methylhexanamide amidohydrolase (EC 3.5.1.39), encoded by fig|699034.5.peg.1347.
- alpha-D-Hexose 1-phosphate ⇌ alpha-D-Hexose 6-phosphate in the cytosol_0. alpha-D-Hexose 1-phosphate 1,6-phosphomutase (EC 5.4.2.2), encoded by fig|699034.5.peg.3111 or fig|699034.5.peg.2193.
- H2O + NAD + Aminoacetaldehyde → NADH + Glycine + 2 H+ in the cytosol_0. aldehyde dehydrogenase (aminoacetaldehyde, NAD), encoded by fig|699034.5.peg.2211.
- Acetyl-CoA + Maltose → CoA + Acetyl-maltose in the cytosol_0. Acetyl-CoA:maltose O-acetyltransferase (EC 2.3.1.79), encoded by fig|699034.5.peg.866.
- 24 ATP + 24 D-Alanine + Isotetradecanoyllipoteichoic acid (n=24), linked, unsubstituted → 24 PPi + 24 AMP + 48 H+ + Isotetradecanoyllipoteichoic acid (n=24), linked, D-alanine substituted in the cytosol_0. isotetradecanoyl-lipoteichoic acid synthesis (n=24), unlinked, D-alanine substituted, encoded by fig|699034.5.peg.2873.
- H2O + Ala-Leu → L-Alanine + L-Leucine in the cytosol_0. aminopeptidase (EC 3.4.13.18), encoded by (fig|699034.5.peg.107 or fig|699034.5.peg.1623) or (fig|699034.5.peg.1231 or fig|699034.5.peg.1230) or (fig|699034.5.peg.2338 or fig|699034.5.peg.2614 or fig|699034.5.peg.2490).
- NAD + Secondary alcohol ⇌ NADH + H+ + Ketone in the cytosol_0. Secondary_alcohol:NAD+ oxidoreductase (EC 1.1.1.1), encoded by fig|699034.5.peg.3076 or fig|699034.5.peg.2928 or fig|699034.5.peg.2971 or fig|699034.5.peg.370.
- ATP + CoA + fa12 → PPi + AMP + fa12coa in the cytosol_0. FACOAL170(anteiso) (EC 6.2.1.3), encoded by fig|699034.5.peg.2932.
- → Protein biosynthesis in the cytosol_0. Protein biosynthesis, encoded by fig|699034.5.peg.87 and fig|699034.5.peg.1470 and fig|699034.5.peg.1247 and unknown gene and fig|699034.5.peg.3559 and fig|699034.5.peg.121 and fig|699034.5.peg.2434 and fig|699034.5.peg.2749 and fig|699034.5.peg.100 and fig|699034.5.peg.102 and fig|699034.5.peg.1211 and fig|699034.5.peg.104 and fig|699034.5.peg.2620 and fig|699034.5.peg.2478 and fig|699034.5.peg.3714 and fig|699034.5.peg.3739 and fig|699034.5.peg.1186 and unknown gene and fig|699034.5.peg.92 and fig|699034.5.peg.2142 and fig|699034.5.peg.539 and fig|699034.5.peg.85 and fig|699034.5.peg.88 and fig|699034.5.peg.112 and fig|699034.5.peg.2748 and fig|699034.5.peg.120 and fig|699034.5.peg.80 and unknown gene and fig|699034.5.peg.113 and fig|699034.5.peg.671 and fig|699034.5.peg.55 and unknown gene and fig|699034.5.peg.3504 and fig|699034.5.peg.79 and fig|699034.5.peg.97 and fig|699034.5.peg.3718 and fig|699034.5.peg.684 and fig|699034.5.peg.696 and fig|699034.5.peg.95 and fig|699034.5.peg.1090 and fig|699034.5.peg.2611 and fig|699034.5.peg.101 and fig|699034.5.peg.69 and fig|699034.5.peg.1182 and fig|699034.5.peg.84 and fig|699034.5.peg.2564 and fig|699034.5.peg.86 and (fig|699034.5.peg.15 or fig|699034.5.peg.2857) and fig|699034.5.peg.1073 and fig|699034.5.peg.103 and fig|699034.5.peg.98 and fig|699034.5.peg.2450 and fig|699034.5.peg.111 and fig|699034.5.peg.99 and fig|699034.5.peg.3721 and fig|699034.5.peg.57 and fig|699034.5.peg.2587 and fig|699034.5.peg.89 and fig|699034.5.peg.3581 and fig|699034.5.peg.93 and fig|699034.5.peg.115 and fig|699034.5.peg.74 and fig|699034.5.peg.1076 and fig|699034.5.peg.90 and fig|699034.5.peg.2243 and fig|699034.5.peg.94 and fig|699034.5.peg.96 and fig|699034.5.peg.685 and unknown gene and fig|699034.5.peg.3573 and fig|699034.5.peg.3281 and fig|699034.5.peg.91 and fig|699034.5.peg.672 and fig|699034.5.peg.73 and fig|699034.5.peg.2435 and (fig|699034.5.peg.2524 or fig|699034.5.peg.2525) and fig|699034.5.peg.110.
- UDP-glucose + 1,2-Diacyl-sn-glycerol dioctadecanoyl ⇌ UDP + Monoglucosyl-1,2 distearoylglycerol in the cytosol_0. stearoyl-UDP-glucosyltransferase (monoglucosyl), encoded by fig|699034.5.peg.2733.
- UDP-glucose + Monoglucosyl-1,2 distearoylglycerol ⇌ UDP + Diglucosyl-1,2 distearoylglycerol in the cytosol_0. stearoyl-UDP-glucosyltransferase (diglucosyl), encoded by fig|699034.5.peg.2733.
- 24 CDPglycerol + Diglucosyl-1,2 distearoylglycerol → 24 H+ + 24 CMP + Stearoyllipoteichoic acid (n=24), linked, unsubstituted in the cytosol_0. stearoyl-lipoteichoic acid synthesis (n=24), linked, unsubstituted (EC 2.7.8.12), encoded by unknown gene.
- 24 ATP + 24 D-Alanine + Stearoyllipoteichoic acid (n=24), linked, unsubstituted → 24 PPi + 24 AMP + 48 H+ + Stearoyllipoteichoic acid (n=24), linked, D-alanine substituted in the cytosol_0. stearoyl-lipoteichoic acid synthesis (n=24), unlinked, D-alanine substituted, encoded by fig|699034.5.peg.2873.
- 24 UDP-glucose + Stearoyllipoteichoic acid (n=24), linked, unsubstituted → Stearoyllipoteichoic acid (n=24), linked, glucose substituted + 24 UDP in the cytosol_0. stearoyl-lipoteichoic acid synthesis (n=24), linked, glucose substituted (EC 2.4.1.52), encoded by unknown gene.
- Stearoyllipoteichoic acid (n=24), linked, unsubstituted + 24 UDP-N-acetylglucosamine → 24 UDP + Stearoyllipoteichoic acid (n=24), linked, N-acetyl-D-glucosamine in the cytosol_0. stearoyl-lipoteichoic acid synthesis (n=24), linked, N-acetylglucosamine substituted (EC 2.7.8.-), encoded by unknown gene.
- NAD + D-mannitol-1-phosphate ⇌ NADH + H+ + D-fructose-6-phosphate in the cytosol_0. D-Mannitol-1-phosphate:NAD+ 5-oxidoreductase (EC 1.1.1.17), encoded by fig|699034.5.peg.2322 or fig|699034.5.peg.2322.
- ADP + D-fructose-6-phosphate ⇌ AMP + 2 H+ + D-fructose-1,6-bisphosphate in the cytosol_0. ADP:D-fructose-6-phosphate 1-phosphotransferase (EC 2.7.1.146), encoded by fig|699034.5.peg.326.
- ATP + D-Fructose ⇌ ADP + H+ + D-fructose-6-phosphate in the cytosol_0. ATP:D-fructose 6-phosphotransferase (EC 2.7.1.1, 2.7.1.4), encoded by fig|699034.5.peg.1844.
- D-mannose-6-phosphate ⇌ D-fructose-6-phosphate in the cytosol_0. D mannose 6 phosphate aldose ketose isomerase (EC 5.3.1.8), encoded by fig|699034.5.peg.2496.
- D-glucose-6-phosphate ⇌ D-fructose-6-phosphate in the cytosol_0. D glucose 6 phosphate aldose ketose isomerase (EC 5.3.1.9), encoded by fig|699034.5.peg.3314.
- H2O + D-Fructose 2,6-bisphosphate ⇌ Phosphate + 2 H+ + D-fructose-6-phosphate in the cytosol_0. beta D fructose 2 6 bisphosphate 2 phosphohydrolase (EC 3.1.3.46), encoded by fig|699034.5.peg.2539.
- Malonyl-acyl-carrierprotein- + 12-methyl-tridecanoyl-ACP → CO2 + ACP + 14-methyl-3-oxo-pentadecanoyl-ACP in the cytosol_0. 12-methyl-tridecanoyl-ACP:malonyl-[acyl-carrier-protein] C-acyltransferase (decarboxylating) (EC 2.3.1.0), encoded by fig|699034.5.peg.1093 and fig|699034.5.peg.1098.
- ATP + 1,2-Diisohexadecanoyl-sn-glycerol ⇌ ADP + 1,2-diisohexadecanoyl-sn-glycerol 3-phosphate in the cytosol_0. isohexadecanoyl-Diacylglycerol kinase (EC 2.7.1.107), encoded by fig|699034.5.peg.2442.
- CTP + 1,2-diisohexadecanoyl-sn-glycerol 3-phosphate ⇌ PPi + H+ + CDP-1,2-diisohexadecanoylglycerol in the cytosol_0. isohexadecanoyl-phosphatidate cytidylyltransferase (EC 2.7.7.41), encoded by fig|699034.5.peg.2136.
- H2O + 2-Acyl-sn-glycero-3-phosphoglycerol tetradec-7-enoyl → H+ + Glycerophosphoglycerol + tetradecenoate in the cytosol_0. Lysophospholipase L2 (2-acylglycerophosphoglycerol, n-C14:1) (EC 3.1.1.5), encoded by (fig|699034.5.peg.560 or fig|699034.5.peg.1597) or fig|699034.5.peg.1593.
- 24 ATP + 24 D-Alanine + Palmitoyllipoteichoic acid (n=24), linked, unsubstituted → 24 PPi + 24 AMP + 48 H+ + Palmitoyllipoteichoic acid (n=24), linked, D-alanine substituted in the cytosol_0. palmitoyl-lipoteichoic acid synthesis (n=24), unlinked, D-alanine substituted, encoded by fig|699034.5.peg.2873.
- 24 ATP + 24 D-Alanine + Isohexadecanoyllipoteichoic acid (n=24), linked, unsubstituted → 24 PPi + 24 AMP + 48 H+ + Isohexadecanoyllipoteichoic acid (n=24), linked, D-alanine substituted in the cytosol_0. isohexadecanoyl-lipoteichoic acid synthesis (n=24), unlinked, D-alanine substituted, encoded by fig|699034.5.peg.2873.
- H2O + H+ + Sepiapterin ⇌ NH3 + Xanthopterin-B2 in the cytosol_0. Sepiapterin aminohydrolase (EC 3.5.4.24), encoded by fig|699034.5.peg.2712.
- UDP-glucosamine ⇌ UDP-galactosamine in the cytosol_0. UDPglucosamine 4-epimerase (EC 5.1.3.16), encoded by fig|699034.5.peg.2721.
- H2O + Arbutin-6P ⇌ D-glucose-6-phosphate + Quinol in the cytosol_0. Arbutin 6-phosphate glucohydrolase (EC 3.2.1.86), encoded by fig|699034.5.peg.391 or fig|699034.5.peg.3049 or fig|699034.5.peg.3107 or fig|699034.5.peg.812 or fig|699034.5.peg.2906 or fig|699034.5.peg.3067 or fig|699034.5.peg.3089 or fig|699034.5.peg.3113.
- UDP-glucose + 1,2-Diisoheptadecanoyl-sn-glycerol ⇌ UDP + Monoglucosyl-1,2 diisoheptadecanoylglycerol in the cytosol_0. isoheptadecanoyl-UDP-glucosyltransferase (monoglucosyl), encoded by fig|699034.5.peg.2733.
- UDP-glucose + Monoglucosyl-1,2 diisoheptadecanoylglycerol ⇌ UDP + Diglucosyl-1,2 diisoheptadecanoylglycerol in the cytosol_0. isoheptadecanoyl-UDP-glucosyltransferase (diglucosyl), encoded by fig|699034.5.peg.2733.
- 24 CDPglycerol + Diglucosyl-1,2 diisoheptadecanoylglycerol → Isoheptadecanoyllipoteichoic acid (n=24), linked, unsubstituted + 24 CMP + 24 H+ in the cytosol_0. isoheptadecanoyl-lipoteichoic acid synthesis (n=24), linked, unsubstituted (EC 2.7.8.12), encoded by unknown gene.
- 24 ATP + 24 D-Alanine + Isoheptadecanoyllipoteichoic acid (n=24), linked, unsubstituted → 24 PPi + 24 AMP + 48 H+ + Isoheptadecanoyllipoteichoic acid (n=24), linked, D-alanine substituted in the cytosol_0. isoheptadecanoyl-lipoteichoic acid synthesis (n=24), unlinked, D-alanine substituted, encoded by fig|699034.5.peg.2873.
- Isoheptadecanoyllipoteichoic acid (n=24), linked, unsubstituted + 24 UDP-glucose → Isoheptadecanoyllipoteichoic acid (n=24), linked, glucose substituted + 24 UDP in the cytosol_0. isoheptadecanoyl-lipoteichoic acid synthesis (n=24), linked, glucose substituted (EC 2.4.1.52), encoded by unknown gene.
- Isoheptadecanoyllipoteichoic acid (n=24), linked, unsubstituted + 24 UDP-N-acetylglucosamine → 24 UDP + Isoheptadecanoyllipoteichoic acid (n=24), linked, N-acetyl-D-glucosamine in the cytosol_0. isoheptadecanoyl-lipoteichoic acid synthesis (n=24), linked, N-acetylglucosamine substituted (EC 2.7.8.-), encoded by unknown gene.
- H2O + Salicin-6P → D-glucose-6-phosphate + Saligenin in the cytosol_0. 6 phospho beta glucosidase, encoded by fig|699034.5.peg.3113 or fig|699034.5.peg.3089 or fig|699034.5.peg.3067 or fig|699034.5.peg.2906 or fig|699034.5.peg.812 or fig|699034.5.peg.3107 or fig|699034.5.peg.391 or fig|699034.5.peg.3049.
- 45 UDPglucuronate + 45 UDP-N-acetyl-D-galactosamine ⇌ 45 UDP + 45 UMP + teichuronic acid (GlcA + GalNac, 45 repeating unit) in the cytosol_0. teichuronic acid (n=45), unlinked, GalNAc-GlcA repeated, encoded by (fig|699034.5.peg.2782 or fig|699034.5.peg.2780) and unknown genes.
- ATP + Phycite ⇌ ADP + D-Erythritol 4-phosphate in the cytosol_0. ATP:erythritol 4-phosphotransferase (EC 2.7.1.27), encoded by fig|699034.5.peg.729 or fig|699034.5.peg.1319.
- hexadecanoyl-acp + Malonyl-acyl-carrierprotein- → CO2 + ACP + 3-Oxooctodecanoyl-ACP in the cytosol_0. 3-Oxooctodecanoyl-ACP:malonyl-[acyl-carrier-protein] C-acyltransferase (decarboxylating) (EC 2.3.1.0), encoded by fig|699034.5.peg.1098 and fig|699034.5.peg.1093.
- H2O + 5-Hydroxyisourate → CO2 + H+ + (R)-Allantoin in the cytosol_0. rxn04132, encoded by unknown gene.
- ATP + Viomycin ⇌ ADP + H+ + O-Phosphoviomycin in the cytosol_0. ATP:viomycin O-phosphotransferase (EC 2.7.1.103), encoded by fig|699034.5.peg.2442.
- ATP + 1,2-Dianteisopentadecanoyl-sn-glycerol ⇌ ADP + 1,2-dianteisopentadecanoyl-sn-glycerol 3-phosphate in the cytosol_0. anteisopentadecanoyl-Diacylglycerol kinase (EC 2.7.1.107), encoded by fig|699034.5.peg.2442.
- CTP + 1,2-dianteisopentadecanoyl-sn-glycerol 3-phosphate ⇌ PPi + H+ + CDP-1,2-dianteisopentadecanoylglycerol in the cytosol_0. anteisopentadecanoyl-phosphatidate cytidylyltransferase (EC 2.7.7.41), encoded by fig|699034.5.peg.2136.
- 24 ATP + 24 D-Alanine + Anteisopentadecanoyllipoteichoic acid (n=24), linked, unsubstituted → 24 PPi + 24 AMP + 47 H+ + Anteisopentadecanoyllipoteichoic acid (n=24), linked, D-alanine substituted in the cytosol_0. anteisopentadecanoyl-lipoteichoic acid synthesis (n=24), unlinked, D-alanine substituted, encoded by fig|699034.5.peg.2873.
- H2O + Se-Adenosylselenohomocysteine ⇌ Adenosine + Selenohomocysteine in the cytosol_0. Se-Adenosylselenohomocysteine hydrolase (EC 3.3.1.1), encoded by fig|699034.5.peg.1368.
- H2O + 2-Acyl-sn-glycero-3-phosphoethanolamine tetradec-7-enoyl → H+ + Glycerophosphoethanolamine + tetradecenoate in the cytosol_0. Lysophospholipase L2 (2-acylglycerophosphoethanolamine, n-C14:1) (EC 3.1.1.5), encoded by (fig|699034.5.peg.1597 or fig|699034.5.peg.560) or fig|699034.5.peg.1593.
- H2O + Maleimide ⇌ H+ + Maleamate in the cytosol_0. cyclic-imide amidohydrolase (decyclicizing) (EC 3.5.2.16), encoded by fig|699034.5.peg.3194 or fig|699034.5.peg.2079.
- ATP + Protein histidine ⇌ ADP + H+ + Protein N-pros-phosphohistidine in the cytosol_0. ATP:protein-L-histidine N(pi)-phosphotransferase (EC 2.7.13.1), encoded by fig|699034.5.peg.1088.
- ATP + CoA + fa1 → PPi + AMP + fa1coa in the cytosol_0. FACOAL140(ISO) (EC 6.2.1.3), encoded by fig|699034.5.peg.2932.
- CMP-N-acetylneuraminate + GM2 ⇌ CMP + H+ + GD2 in the cytosol_0. rxn06750 (EC 2.4.99.8), encoded by fig|699034.5.peg.1122.
- Isopentenyldiphosphate + pendp → PPi + H+ + all-trans-Hexaprenyl diphosphate in the cytosol_0. PPTT (EC 2.5.1.-, 2.5.1.33), encoded by fig|699034.5.peg.3301.
- Isopentenyldiphosphate + all-trans-Hexaprenyl diphosphate → PPi + H+ + all-trans-Heptaprenyl diphosphate in the cytosol_0. trans-hexaprenyltranstransferase (EC 2.5.1.-, 2.5.1.30), encoded by unknown gene and fig|699034.5.peg.3301.
- all-trans-Heptaprenyl diphosphate + Isopentenyldiphosphate → PPi + H+ + Farnesylfarnesylgeraniol in the cytosol_0. rxn12008 (EC 2.5.1.-), encoded by unknown gene.
- Protein serine ⇌ [Protein]-D-serine in the cytosol_0. [Protein]-L-serine epimerase (EC 5.1.1.16), encoded by fig|699034.5.peg.3583.
- ATP + CoA + fa11 → PPi + AMP + fa11coa in the cytosol_0. FACOAL170(ISO) (EC 6.2.1.3), encoded by fig|699034.5.peg.2932.
- ATP + DPG ⇌ ADP + Phosphate + H+ + cDPG in the cytosol_0. cyclic 2,3-diphosphoglycerate synthase (EC 4.6.1.-), encoded by fig|699034.5.peg.52.
- CMP-N-acetylneuraminate + alpha-N-Acetylneuraminyl-2,3-beta-D-galactosyl-R ⇌ CMP + H+ + alpha-N-Acetylneuraminyl-2,8-alpha-N-acetylneuraminyl-2,3-beta-D- galactosyl-R in the cytosol_0. CMP N acetylneuraminate alpha N acetylneuraminyl 2 3 beta D galactoside alpha 2 8 N acetylneuraminyltransferase (EC 2.4.99.8), encoded by fig|699034.5.peg.1122.
- H2O + H+ + L-2-Lysophosphatidylethanolamine → Glycerophosphoethanolamine + ocdca in the cytosol_0. Lysophospholipase L1 (2-acylglycerophosphoethanolamine, n-C18:0) (periplasm) (EC 3.1.1.5), encoded by (fig|699034.5.peg.1597 or fig|699034.5.peg.560) or fig|699034.5.peg.1593.
- UDP-glucose + 1,2-Diisohexadecanoyl-sn-glycerol ⇌ UDP + Monoglucosyl-1,2 diisohexadecanoylglycerol in the cytosol_0. isohexadecanoyl-UDP-glucosyltransferase (monoglucosyl), encoded by fig|699034.5.peg.2733.
- UDP-glucose + Monoglucosyl-1,2 diisohexadecanoylglycerol ⇌ UDP + Diglucosyl-1,2 diisohexadecanoylglycerol in the cytosol_0. isohexadecanoyl-UDP-glucosyltransferase (diglucosyl), encoded by fig|699034.5.peg.2733.
- H2O + S-Methyl-3-phospho-1-thio-D-glycerate ⇌ Phosphate + H+ + S-Methyl-1-thio-D-glycerate in the cytosol_0. S-Methyl-3-phospho-1-thio-D-glycerate phosphohydrolase (EC 3.1.3.14), encoded by fig|699034.5.peg.3630.
- UDP-glucose + 1,2-Diacyl-sn-glycerol dihexadecanoyl ⇌ UDP + Monoglucosyl-1,2 dipalmitoylglycerol in the cytosol_0. palmitoyl-UDP-glucosyltransferase (monoglucosyl), encoded by fig|699034.5.peg.2733.
- UDP-glucose + Monoglucosyl-1,2 dipalmitoylglycerol ⇌ UDP + Diglucosyl-1,2 dipalmitoylglycerol in the cytosol_0. palmitoyl-UDP-glucosyltransferase (diglucosyl), encoded by fig|699034.5.peg.2733.
- 3-Lysolecithin ⇌ 2-Lysolecithin in the cytosol_0. Lysolecithin 2,3-acylmutase (EC 5.4.1.1), encoded by fig|699034.5.peg.138.
- ATP + CoA + fa3 → PPi + AMP + fa3coa in the cytosol_0. FACOAL150(ISO) (EC 6.2.1.3), encoded by fig|699034.5.peg.2932.
- NAD + Dihydrolipoamide ⇌ NADH + H+ + Lipoamide in the cytosol_0. Dihydrolipoamide:NAD+ oxidoreductase (EC 1.8.1.4), encoded by fig|699034.5.peg.710 or fig|699034.5.peg.43 or fig|699034.5.peg.2974.
- H2O + 2-tetradec-7-enoyl-sn-glycerol 3-phosphate → 2 H+ + Glycerol-3-phosphate + tetradecenoate in the cytosol_0. Lysophospholipase L2 (2-acylglycerophosphotidate, n-C14:1) (EC 3.1.1.5), encoded by (fig|699034.5.peg.560 or fig|699034.5.peg.1597) or fig|699034.5.peg.1593.
- Pseudotropine + Acyl-CoA ⇌ CoA + H+ + O-Acylpseudotropine in the cytosol_0. acyl-CoA:pseudotropine O-acyltransferase (EC 2.3.1.186), encoded by fig|699034.5.peg.130.
- ATP + 1,2-Diacyl-sn-glycerol didodecanoyl ⇌ ADP + 1,2-didodecanoyl-sn-glycerol 3-phosphate in the cytosol_0. diacylglycerol kinase (n-C12:0) (EC 2.7.1.107), encoded by fig|699034.5.peg.2442.
- CTP + 1,2-didodecanoyl-sn-glycerol 3-phosphate ⇌ PPi + H+ + CDP-1,2-didodecanoylglycerol in the cytosol_0. CDP-diacylglycerol synthetase (n-C12:0) (EC 2.7.7.41), encoded by fig|699034.5.peg.2136.
- H2O + cellobiose 6-phoshate → D-Glucose + D-glucose-6-phosphate in the cytosol_0. 6 phospho beta D glucosyl 1 4 D glucose 6 phosphoglucohydrolase (EC 3.2.1.86), encoded by (fig|699034.5.peg.812 or fig|699034.5.peg.3107 or fig|699034.5.peg.2906 or fig|699034.5.peg.3049 or fig|699034.5.peg.391 or fig|699034.5.peg.3089 or fig|699034.5.peg.3113 or fig|699034.5.peg.3067) or (fig|699034.5.peg.3049 or fig|699034.5.peg.391 or fig|699034.5.peg.2906 or fig|699034.5.peg.3107 or fig|699034.5.peg.812 or fig|699034.5.peg.3067 or fig|699034.5.peg.3113 or fig|699034.5.peg.3089).
- D-Glucose ⇌ D-Fructose in the cytosol_0. D glucose aldose ketose isomerase (EC 5.3.1.5), encoded by fig|699034.5.peg.3027 or fig|699034.5.peg.3314.
- AMP + Triphosphate ⇌ ADP + PPi in the cytosol_0. adenylate kinase (Inorganic triphosphate), encoded by fig|699034.5.peg.106.
- H2O + 5-Hydroxyisourate → CO2 + H+ + Allantoin in the cytosol_0. rxn04133, encoded by unknown gene.
- UDP-glucose + 1,2-Diisopentadecanoyl-sn-glycerol ⇌ UDP + Monoglucosyl-1,2 diisopentadecanoylglycerol in the cytosol_0. isopentadecanoyl-UDP-glucosyltransferase (monoglucosyl), encoded by fig|699034.5.peg.2733.
- UDP-glucose + Monoglucosyl-1,2 diisopentadecanoylglycerol ⇌ UDP + Diglucosyl-1,2 diisopentadecanoylglycerol in the cytosol_0. isopentadecanoyl-UDP-glucosyltransferase (diglucosyl), encoded by fig|699034.5.peg.2733.
- Malonyl-acyl-carrierprotein- + 8-methyl-nonanoyl-ACP → CO2 + ACP + 10-methyl-3-oxo-undecanoyl-ACP in the cytosol_0. 8-methyl-nonanoyl-ACP:malonyl-[acyl-carrier-protein] C-acyltransferase (decarboxylating) (EC 2.3.1.0), encoded by fig|699034.5.peg.1093 and fig|699034.5.peg.1098.
- UDP-glucose + 1,2-Diacyl-sn-glycerol ditetradecanoyl ⇌ UDP + Monoglucosyl-1,2 dimyristoylglycerol in the cytosol_0. myristoyl-UDP-glucosyltransferase (monoglucosyl), encoded by fig|699034.5.peg.2733.
- UDP-glucose + Monoglucosyl-1,2 dimyristoylglycerol ⇌ UDP + Diglucosyl-1,2 dimyristoylglycerol in the cytosol_0. myristoyl-UDP-glucosyltransferase (diglucosyl), encoded by fig|699034.5.peg.2733.
- H2O2 + trdrd → 2 H2O + trdox in the cytosol_0. hydrogen peroxide reductase (thioredoxin) (EC 1.11.1.-), encoded by fig|699034.5.peg.2997 or fig|699034.5.peg.1722 or fig|699034.5.peg.2344.
- H2O + Cystathionine → NH3 + Pyruvate + Homocysteine in the cytosol_0. Cystathionine L-homocysteine-lyase (deaminating) (EC 4.4.1.8), encoded by fig|699034.5.peg.1923 or fig|699034.5.peg.2703 or fig|699034.5.peg.2741.
- ATP + 1,2-Diisotetradecanoyl-sn-glycerol ⇌ ADP + 1,2-diisotetradecanoyl-sn-glycerol 3-phosphate in the cytosol_0. isotetradecanoyl-Diacylglycerol kinase (EC 2.7.1.107), encoded by fig|699034.5.peg.2442.
- CTP + 1,2-diisotetradecanoyl-sn-glycerol 3-phosphate ⇌ PPi + H+ + CDP-1,2-diisotetradecanoylglycerol in the cytosol_0. isotetradecanoyl-phosphatidate cytidylyltransferase (EC 2.7.7.41), encoded by fig|699034.5.peg.2136.
- CMP-N-acetylneuraminate + GM1 ⇌ CMP + H+ + GD1b in the cytosol_0. rxn06759 (EC 2.4.99.8), encoded by fig|699034.5.peg.1122.
- S-Alkyl-L-cysteine S-oxide ⇌ Dehydroalanine + Alkyl sulfenate in the cytosol_0. S-Alkyl-L-cysteine S-oxide alkyl-sulfenate-lyase (EC 4.4.1.4), encoded by fig|699034.5.peg.1923 or fig|699034.5.peg.2703 or fig|699034.5.peg.2741.
- ATP + 1,2-Diacyl-sn-glycerol ditetradecanoyl ⇌ ADP + 1,2-ditetradecanoyl-sn-glycerol 3-phosphate in the cytosol_0. diacylglycerol kinase (n-C14:0) (EC 2.7.1.107), encoded by fig|699034.5.peg.2442.
- CTP + 1,2-ditetradecanoyl-sn-glycerol 3-phosphate ⇌ PPi + H+ + CDP-1,2-ditetradecanoylglycerol in the cytosol_0. CDP-diacylglycerol synthetase (n-C14:0) (EC 2.7.7.41), encoded by fig|699034.5.peg.2136.
- 2-Dehydropantoate ⇌ Formaldehyde + 3-Methyl-2-oxobutanoate in the cytosol_0. 2 dehydropantoate formaldehyde lyase 3 methyl 2 oxobutanoate forming (EC 2.1.2.11, 4.1.2.12), encoded by fig|699034.5.peg.241 or fig|699034.5.peg.835.
- NAD + Formaldehyde + Mycothiol ⇌ NADH + H+ + S-Formylmycothiol in the cytosol_0. formaldehyde:NAD+ oxidoreductase (mycothiol-formylating) (EC 1.2.1.-, 1.2.1.66), encoded by fig|699034.5.peg.3250.
- Malonyl-acyl-carrierprotein- + 10-methyl-undecanoyl-ACP → CO2 + ACP + 12-methyl-3-oxo-tridecanoyl-ACP in the cytosol_0. 10-methyl-undecanoyl-ACP:malonyl-[acyl-carrier-protein] C-acyltransferase (decarboxylating) (EC 2.3.1.0), encoded by fig|699034.5.peg.1098 and fig|699034.5.peg.1093.
- ATP + 1,2-Diacyl-sn-glycerol dihexadec-9-enoyl ⇌ ADP + 1,2-dihexadec-9-enoyl-sn-glycerol 3-phosphate in the cytosol_0. diacylglycerol kinase (n-C16:1) (EC 2.7.1.107), encoded by fig|699034.5.peg.2442.
- CTP + 1,2-dihexadec-9-enoyl-sn-glycerol 3-phosphate ⇌ PPi + H+ + CDP-1,2-dihexadec-9-enoylglycerol in the cytosol_0. CDP-diacylglycerol synthetase (n-C16:1) (EC 2.7.7.41), encoded by fig|699034.5.peg.2136.
- H2O + Aryl dialkyl phosphate ⇌ H+ + Phenol + Dialkyl phosphate in the cytosol_0. rxn11584 (EC 3.1.8.1), encoded by fig|699034.5.peg.2867.
- H2O + Adenosine 3-5-bisphosphate → Phosphate + AMP in the cytosol_0. Adenosine 3 5 bisphosphate 3 phosphohydrolase (EC 3.1.3.7), encoded by unknown gene.
- O2 + 2-Octaprenyl-6-methoxyphenol → 2-Octaprenyl-6-methoxy-1,4-benzoquinone + H2O in the cytosol_0. 2-octaprenyl-6-methoxyphenol hydroxylase, encoded by unknown gene.
- 30 UDP-N-acetyl-D-galactosamine + H2O + 30 UDP-glucose → 30 H+ + tcam + 30 UMP + 30 UDP in the cytosol_0. TECA4S, encoded by unknown gene.
- Squalene 2,3-oxide + H2O + NAD → NADH + H+ + Supraene + O2 in the cytosol_0. Squalene epoxidase, endoplasmic reticular (NAD), encoded by unknown gene.
- 2 2-Octaprenylphenol + O2 → 2 2-Octaprenyl-6-hydroxyphenol in the cytosol_0. 2-octaprenylphenol hydroxylase, encoded by unknown gene.
- N-Acetyl-beta-D-mannosaminyl-1,4-N-acetyl-D- glucosaminyldiphosphoundecaprenol + 45 CDPglycerol → Prenol-45n teichoic acid + 45 H+ + 45 CMP in the cytosol_0. CDP-glycerol:poly(glycerophosphate) glycerophosphotransferase (EC 2.7.8.12), encoded by unknown gene.
- 45 ATP + 45 D-Alanine + Prenol-45n teichoic acid → 45 PPi + 45 AMP + 90 H+ + Prenol-45n teichoic acid-alanine substituted in the cytosol_0. D-alanine-poly(phosphoribitol) ligase (EC 6.1.1.13), encoded by unknown gene and fig|699034.5.peg.2871 and fig|699034.5.peg.2870 and fig|699034.5.peg.2873.
- Prenol-45n teichoic acid + 45 UDP-glucose → 45 UDP + Prenol-45n teichoic acid-glucose substituted in the cytosol_0. Poly(glycerol-phosphate) alpha-glucosyltransferase (EC 2.4.1.52), encoded by unknown gene.
- S-Adenosyl-L-methionine + S + Dethiobiotin → L-Methionine + H+ + BIOT + 5'-Deoxyadenosine in the cytosol_0. Biotin synthase (EC 2.8.1.6), encoded by fig|699034.5.peg.324.
- ATP + H2CO3 + Holo-[carboxylase] ⇌ ADP + Phosphate + H+ + Carboxybiotin-carboxyl-carrier protein in the cytosol_0. biotin-carboxyl-carrier-protein:carbon-dioxide ligase (ADP-forming) (EC 6.3.4.14), encoded by fig|699034.5.peg.3579 and fig|699034.5.peg.1936 and fig|699034.5.peg.1935 and unknown gene.
- Acetyl-CoA + Carboxybiotin-carboxyl-carrier protein → Malonyl-CoA + Holo-[carboxylase] in the cytosol_0. Acetyl-CoA:carbon-dioxide ligase (ADP-forming) (EC 6.4.1.2), encoded by fig|699034.5.peg.1934 and fig|699034.5.peg.1933.
- NADH + H+ + Menaquinone 8 → NAD + Menaquinol 8 in the cytosol_0. NADH dehydrogenase (menaquinone-8 & 0 protons) (EC 1.6.5.3), encoded by fig|699034.5.peg.1835 or fig|699034.5.peg.2542.
- ADPglucose + glycogen(n-1) ⇌ ADP + Glycogen in the cytosol_0. glycogen synthase (ADPGlc) (EC 2.4.1.21), encoded by fig|699034.5.peg.880.
- Phosphate + Glycogen ⇌ Glucose-1-phosphate + glycogen(n-1) in the cytosol_0. 1 4 alpha glucan branching enzyme, encoded by fig|699034.5.peg.881.
- L-Lactate + Menaquinone 8 → Pyruvate + Menaquinol 8 in the cytosol_0. L-Lactate dehydrogenase (menaquinone) (EC 1.1.2.3), encoded by fig|699034.5.peg.2167.
- Glycolate + Menaquinone 8 → Glyoxalate + Menaquinol 8 in the cytosol_0. Glycolate oxidase, encoded by unknown genes and fig|699034.5.peg.1086.
- 2-Demethylmenaquinone 8 + S-Adenosyl-L-methionine → S-Adenosyl-homocysteine + Menaquinone 8 + H+ in the cytosol_0. S-adenosylmethione:2-demethylmenaquinone methyltransferase, encoded by unknown gene.
- S-Adenosyl-homocysteine + Menaquinone 7 + H+ → 2dmmq7 + S-Adenosyl-L-methionine in the cytosol_0. S-adenosylmethione:2-demthylmenaquinone methyltransferase (menaquinone 7), encoded by unknown gene.
- 2dmmq7 + H+ + PPi + CO2 + NADH → 1-4-Dihydroxy-2-naphthoate + all-trans-Heptaprenyl diphosphate + NAD in the cytosol_0. 1 4 dihydroxy 2 naphthoate octaprenyltransferase, encoded by unknown gene.